Citric Acid Cycle in an organism or community that the file does not name
Subsystem of Ecoli_WT_Glc_fromJson (lasillje/MSC-Thermo), a genome-scale metabolic model of an organism or community that the file does not name. It holds 10 reactions.
The model file names no subsystems; reactions are grouped by the subsystem or pathway that their identifiers have in BiGG, VMH, KEGG or MetaCyc, so a group may be only a fragment of its pathway.

- 2-Demethylmenaquinol 8 + Fumarate + 0.108272 H+ <=> 2-Demethylmenaquinone 8 + Succinate in the cytosol. Fumarate reductase (EC 1.3.99.1), no gene assigned.
- Fumarate + Menaquinol 8 <=> Menaquinone 8 + Succinate in the cytosol. Fumarate reductase, no gene assigned.
- mal-L + Menaquinone 8 <=> Menaquinol 8 + Oxaloacetate in the cytosol. Malate dehydrogenase (menaquinone 8 as acceptor), no gene assigned.
- Citrate <=> Acetate + Oxaloacetate in the cytosol. Citrate lyase (EC 4.1.3.6), no gene assigned.
- Acetyl-CoA + H2O + Oxaloacetate <=> Citrate + CoA + H+ in the cytosol. Citrate synthase (EC 2.3.3.1, 2.3.3.16, 2.3.3.3), no gene assigned.
- Citrate <=> Isocitrate in the cytosol. Aconitate hydratase (EC 4.2.1.3), no gene assigned.
- Isocitrate + NADP+ + H2O <=> 2-Oxoglutarate + co2tot + NADPH + H+ in the cytosol. Isocitrate dehydrogenase (NADP) (EC 1.1.1.42), no gene assigned.
- mal-L + NAD+ <=> NADH + Oxaloacetate + H+ in the cytosol. Malate dehydrogenase (EC 1.1.1.299, 1.1.1.37), no gene assigned.
- mal-L + Ubiquinone-8 <=> Oxaloacetate + Ubiquinol-8 in the cytosol. Malate dehydrogenase (ubiquinone 8 as acceptor), no gene assigned.
- ATP C10H12N5O13P3 + CoA + Succinate <=> ADP C10H12N5O10P2 + Phosphate + Succinyl-CoA in the cytosol. Succinyl-CoA synthetase (ADP-forming) (EC 6.2.1.5), no gene assigned.